Microbial metabolism in diverse environments - Tepidimonas taiwanensis (part 2 of 2)
KEGG pathway ttw01120
Organism: Tepidimonas taiwanensis (Prokaryotes > Bacteria > Betaproteobacteria > Tepidimonas)
Genes are placed on KEGG's reference pathway by orthology. The organism may not use every step.

[Further reactions]
  Thiosulfate <=> Sulfate. Thiosulfate + 5 H2O + 8 Ferricytochrome c <=> 2 Sulfate + 8 Ferrocytochrome c + 10 H+ (R10151). Catalysed by L-cysteine S-thiosulfotransferase: soxA (LCC91_05300); L-cysteine S-thiosulfotransferase: soxX (LCC91_05295); S-sulfosulfanyl-L-cysteine sulfohydrolase: soxB (LCC91_08225); sulfane dehydrogenase subunit SoxC: soxC (LCC91_08250); sulfur-oxidizing protein SoxY: soxY (LCC91_05310), soxY (LCC91_08235); sulfur-oxidizing protein SoxZ: soxZ (LCC91_05305), soxZ (LCC91_08230); S-disulfanyl-L-cysteine oxidoreductase SoxD: LCC91_08245.
  Hydrogen sulfide <=> Sulfur. Hydrogen sulfide + 2 Ferricytochrome c <=> Sulfur + 2 Ferrocytochrome c + 2 H+ (R09499, EC 1.8.2.3). Catalysed by sulfide dehydrogenase [flavocytochrome c] flavoprotein chain: LCC91_01620; cytochrome subunit of sulfide dehydrogenase: LCC91_01625.
  (Z)-But-2-ene-1,2,3-tricarboxylate <=> (2S,3R)-3-Hydroxybutane-1,2,3-tricarboxylate. (2S,3R)-3-Hydroxybutane-1,2,3-tricarboxylate <=> (Z)-But-2-ene-1,2,3-tricarboxylate + H2O (R04425, EC 4.2.1.99). Catalysed by aconitate hydratase 2 / 2-methylisocitrate dehydratase: acnB.
  Glycolate <=> Glyoxylate. Glycolate + NADP+ <=> Glyoxylate + NADPH + H+ (R00465, EC 1.1.1.79). Catalysed by glyoxylate/hydroxypyruvate/2-ketogluconate reductase: LCC91_03085; glyoxylate/hydroxypyruvate reductase: LCC91_00905.
  Glycolate <=> Glyoxylate. Glycolate + Oxygen <=> Glyoxylate + Hydrogen peroxide (R00475, EC 1.1.3.15). Catalysed by glycolate dehydrogenase FAD-linked subunit: LCC91_00430; glycolate dehydrogenase FAD-binding subunit: glcE (LCC91_11135); glycolate dehydrogenase iron-sulfur subunit: glcF (LCC91_11140).
  Glycolate <=> Glyoxylate. Glycolate + Acceptor <=> Glyoxylate + Reduced acceptor (R00476, EC 1.1.99.14). Catalysed by glycolate dehydrogenase FAD-linked subunit: LCC91_00430; glycolate dehydrogenase FAD-binding subunit: glcE; glycolate dehydrogenase iron-sulfur subunit: glcF.
  Fumarate + Acetoacetate <=> 4-Fumarylacetoacetate. Acetoacetate + Fumarate <=> 4-Fumarylacetoacetate + H2O (R01364, EC 3.7.1.2). Catalysed by fumarylacetoacetase: fahA (LCC91_02935); fumarylacetoacetate (FAA) hydrolase: LCC91_12590.
  (S)-Malate <=> Glyoxylate. (S)-Malate + CoA <=> Acetyl-CoA + H2O + Glyoxylate (R00472, EC 2.3.3.9). Catalysed by malate synthase: LCC91_12520.
  Pyruvate <=> Phosphoenolpyruvate. ATP + Pyruvate <=> ADP + Phosphoenolpyruvate (R00200, EC 2.7.1.40). Catalysed by pyruvate kinase: pyk (LCC91_12035).
  Pyruvate <=> Acetyl-CoA. Pyruvate + CoA + NAD+ <=> Acetyl-CoA + CO2 + NADH + H+ (R00209, EC 1.2.1.104). Catalysed by pyruvate dehydrogenase E1 component: aceE (LCC91_05750); dihydrolipoyl dehydrogenase: lpdA (LCC91_05400), lpdA (LCC91_05740); pyruvate dehydrogenase E2 component (dihydrolipoyllysine-residue acetyltransferase): LCC91_05745.
  Succinate semialdehyde <=> Succinate. Succinate semialdehyde + NAD+ + H2O <=> Succinate + NADH + H+ (R00713, EC 1.2.1.16). Catalysed by succinate-semialdehyde dehydrogenase / glutarate-semialdehyde dehydrogenase: LCC91_02800.
  Succinate semialdehyde <=> Succinate. Succinate semialdehyde + NADP+ + H2O <=> Succinate + NADPH + H+ (R00714, EC 1.2.1.16, 1.2.1.79). Catalysed by succinate-semialdehyde dehydrogenase / glutarate-semialdehyde dehydrogenase: LCC91_02800.
  (S)-3-Hydroxybutanoyl-CoA <=> Acetoacetyl-CoA. (S)-3-Hydroxybutanoyl-CoA + NADP+ <=> Acetoacetyl-CoA + NADPH + H+ (R01976, EC 1.1.1.157). Catalysed by 3-hydroxybutyryl-CoA dehydrogenase: LCC91_00330, LCC91_05670.
  Oxaloacetate <=> Phosphoenolpyruvate. GTP + Oxaloacetate <=> GDP + Phosphoenolpyruvate + CO2 (R00431, EC 4.1.1.32). Catalysed by phosphoenolpyruvate carboxykinase (GTP): LCC91_11455.
  Oxaloacetate <=> Phosphoenolpyruvate. ITP + Oxaloacetate <=> IDP + Phosphoenolpyruvate + CO2 (R00726, EC 4.1.1.32). Catalysed by phosphoenolpyruvate carboxykinase (GTP): LCC91_11455.
  L-Glutamate <=> L-Glutamine. 2 L-Glutamate + NADP+ <=> L-Glutamine + 2-Oxoglutarate + NADPH + H+ (R00114, EC 1.4.1.13). Catalysed by glutamate synthase (NADPH) large chain: LCC91_10175; glutamate synthase (NADPH) small chain: LCC91_10170.
  L-Glutamate <=> 2-Oxoglutarate. L-Glutamate + NAD+ + H2O <=> 2-Oxoglutarate + Ammonia + NADH + H+ (R00243, EC 1.4.1.3). Catalysed by glutamate dehydrogenase (NAD(P)+): LCC91_06425.
  2-Oxoglutarate <=> Succinyl-CoA. 2-Oxoglutarate + CoA + NAD+ <=> Succinyl-CoA + CO2 + NADH + H+ (R08549, EC 1.2.1.105). Catalysed by 2-oxoglutarate dehydrogenase E1 component: LCC91_05410; dihydrolipoyl dehydrogenase: lpdA; 2-oxoglutarate dehydrogenase E2 component (dihydrolipoamide succinyltransferase): odhB (LCC91_05405).
  4-Aminobutanoate <=> Succinate semialdehyde. 4-Aminobutanoate + 2-Oxoglutarate <=> Succinate semialdehyde + L-Glutamate (R01648, EC 2.6.1.19). Catalysed by 5-aminovalerate/4-aminobutyrate aminotransferase: gabT.
  L-Glutamate <=> L-Glutamyl-tRNA(Glu). tRNA(Glu) + L-Glutamate + ATP <=> L-Glutamyl-tRNA(Glu) + Diphosphate + AMP (R05578, EC 6.1.1.17). Catalysed by glutamyl-tRNA synthetase: gltX (LCC91_06585).
  L-Glutamyl-tRNA(Glu) <=> (S)-4-Amino-5-oxopentanoate. L-Glutamyl-tRNA(Glu) + NADPH + H+ <=> (S)-4-Amino-5-oxopentanoate + tRNA(Glu) + NADP+ (R04109, EC 1.2.1.70). Catalysed by glutamyl-tRNA reductase: hemA (LCC91_01045).
  (S)-4-Amino-5-oxopentanoate <=> 5-Aminolevulinate. 5-Aminolevulinate <=> (S)-4-Amino-5-oxopentanoate (R02272, EC 5.4.3.8). Catalysed by glutamate-1-semialdehyde 2,1-aminomutase: hemL (LCC91_09615), LCC91_12155.
  5-Aminolevulinate <=> Porphobilinogen. 2 5-Aminolevulinate <=> Porphobilinogen + 2 H2O (R00036, EC 4.2.1.24). Catalysed by porphobilinogen synthase: hemB (LCC91_12540).
  Porphobilinogen <=> Hydroxymethylbilane. 4 Porphobilinogen + H2O <=> Hydroxymethylbilane + 4 Ammonia (R00084, EC 2.5.1.61). Catalysed by hydroxymethylbilane synthase: hemC (LCC91_07550).
  Hydroxymethylbilane <=> Uroporphyrinogen III. Hydroxymethylbilane <=> Uroporphyrinogen III + H2O (R03165, EC 4.2.1.75). Catalysed by uroporphyrinogen-III synthase: LCC91_07545.
  Uroporphyrinogen III <=> Precorrin 2. 2 S-Adenosyl-L-methionine + Uroporphyrinogen III <=> 2 S-Adenosyl-L-homocysteine + Precorrin 2 (R03194, EC 2.1.1.107). Catalysed by uroporphyrin-III C-methyltransferase: cobA (LCC91_00510); uroporphyrin-III C-methyltransferase: LCC91_07540.
  Isocitrate <=> Glyoxylate. Isocitrate <=> Succinate + Glyoxylate (R00479, EC 4.1.3.1). Catalysed by isocitrate/methylisocitrate lyase: aceA (LCC91_07150).
  3-Phospho-D-glycerate <=> 3-Phosphonooxypyruvate. 3-Phospho-D-glycerate + NAD+ <=> 3-Phosphonooxypyruvate + NADH + H+ (R01513, EC 1.1.1.95). Catalysed by D-3-phosphoglycerate dehydrogenase / 2-oxoglutarate reductase: LCC91_05660.
  D-Fructose 6-phosphate <=> D-Fructose 1,6-bisphosphate. Diphosphate + D-Fructose 6-phosphate <=> Orthophosphate + D-Fructose 1,6-bisphosphate (R00764, EC 2.7.1.90). Catalysed by ATP-dependent phosphofructokinase / diphosphate-dependent phosphofructokinase: LCC91_11635.
  D-Ribose 5-phosphate <=> 5-Phospho-alpha-D-ribose 1-diphosphate. ATP + D-Ribose 5-phosphate <=> AMP + 5-Phospho-alpha-D-ribose 1-diphosphate (R01049, EC 2.7.6.1). Catalysed by ribose-phosphate pyrophosphokinase: LCC91_01555, LCC91_01670.
  Delta1-Piperideine-2-carboxylate <=> L-Pipecolate. L-Pipecolate + NAD+ <=> Delta1-Piperideine-2-carboxylate + NADH + H+ (R02201, EC 1.5.1.1). Catalysed by 1-piperideine-2-carboxylate/1-pyrroline-2-carboxylate reductase [NAD(P)H]: LCC91_00420.
  L-Serine <=> O-Acetyl-L-serine. L-Serine + Acetyl-CoA <=> O-Acetyl-L-serine + CoA (R00586, EC 2.3.1.30). Catalysed by serine O-acetyltransferase: cysE (LCC91_07055).
  L-Serine <=> 5,10-Methylenetetrahydromethanopterin. L-Serine + 5,6,7,8-Tetrahydromethanopterin <=> 5,10-Methylenetetrahydromethanopterin + Glycine + H2O (R09099, EC 2.1.2.1). Catalysed by glycine hydroxymethyltransferase: LCC91_08550.
  2-Phospho-D-glycerate <=> 3-Phospho-D-glycerate (R01518, EC 5.4.2.11). Catalysed by 2,3-bisphosphoglycerate-dependent phosphoglycerate mutase: gpmA (LCC91_07200); 2,3-bisphosphoglycerate-dependent phosphoglycerate mutase: LCC91_10580.
  alpha-D-Glucose 6-phosphate <=> beta-D-Fructose 6-phosphate (R02740, EC 5.3.1.9). Catalysed by glucose-6-phosphate isomerase: pgi.
  4-Maleylacetoacetate <=> 4-Fumarylacetoacetate (R03181, EC 5.2.1.2). Catalysed by maleylacetoacetate isomerase: maiA (LCC91_05575).
  3-Fumarylpyruvate <=> Fumarate + Pyruvate. 3-Fumarylpyruvate + H2O <=> Fumarate + Pyruvate (R01085, EC 3.7.1.20). Catalysed by fumarylpyruvate hydrolase: LCC91_11240.
  4-Hydroxybenzoate <=> Phenol. 4-Hydroxybenzoate <=> Phenol + CO2 (R01238, EC 4.1.1.61). Catalysed by flavin prenyltransferase: LCC91_04750.
  Formate <=> CO2. Formate + NAD+ <=> H+ + CO2 + NADH (R00519, EC 1.17.1.9). Catalysed by formate dehydrogenase major subunit: LCC91_00930, LCC91_08950; formate dehydrogenase iron-sulfur subunit: fdh3B (LCC91_08945); formate dehydrogenase subunit gamma: LCC91_08935; formate dehydrogenase beta subunit: LCC91_00925.
  4-Hydroxybenzoate <=> 3,4-Dihydroxybenzoate. 4-Hydroxybenzoate + Oxygen + NADPH + H+ <=> 3,4-Dihydroxybenzoate + NADP+ + H2O (R01298, EC 1.14.13.2). Catalysed by p-hydroxybenzoate 3-monooxygenase: pobA (LCC91_05885).
  D-Gluconic acid <=> 2-Keto-D-gluconic acid. D-Gluconic acid + NADP+ <=> 2-Keto-D-gluconic acid + NADPH + H+ (R01739, EC 1.1.1.215). Catalysed by glyoxylate/hydroxypyruvate/2-ketogluconate reductase: LCC91_03085.
  L-Aspartate 4-semialdehyde <=> (2S,4S)-4-Hydroxy-2,3,4,5-tetrahydrodipicolinate. L-Aspartate 4-semialdehyde + Pyruvate <=> (2S,4S)-4-Hydroxy-2,3,4,5-tetrahydrodipicolinate + H2O (R10147, EC 4.3.3.7). Catalysed by 4-hydroxy-tetrahydrodipicolinate synthase: dapA (LCC91_03545).
  3-Hydroxypimeloyl-CoA <=> 3-Oxopimeloyl-CoA. 3-Hydroxypimeloyl-CoA + NAD+ <=> 3-Oxopimeloyl-CoA + NADH + H+ (R05305, EC 1.1.1.35). Catalysed by 3-hydroxyacyl-CoA dehydrogenase: LCC91_05970, LCC91_07450.
  3-Oxopimeloyl-CoA <=> Glutaryl-CoA. 3-Oxopimeloyl-CoA + CoA <=> Glutaryl-CoA + Acetyl-CoA (R05586, EC 2.3.1.16). Catalysed by acetyl-CoA acyltransferase: LCC91_05965, LCC91_07445.
  Xanthine <=> Urate. Xanthine + NAD+ + H2O <=> Urate + NADH + H+ (R02103, EC 1.17.1.4). Catalysed by xanthine dehydrogenase small subunit: xdhA (LCC91_04620); xanthine dehydrogenase large subunit: xdhB (LCC91_04625).
  5-Hydroxyisourate <=> 5-Hydroxy-2-oxo-4-ureido-2,5-dihydro-1H-imidazole-5-carboxylate. 5-Hydroxyisourate + H2O <=> 5-Hydroxy-2-oxo-4-ureido-2,5-dihydro-1H-imidazole-5-carboxylate (R06601, EC 3.5.2.17). Catalysed by 5-hydroxyisourate hydrolase: uraH (LCC91_04515).
  (S)-Allantoin <=> Allantoate. (S)-Allantoin + H2O <=> Allantoate (R02425, EC 3.5.2.5). Catalysed by allantoinase: puuE (LCC91_04505).
  Urea <=> HCO3- + Ammonia. Urea + 2 H2O <=> HCO3- + 2 Ammonia (R13420, EC 3.5.1.5). Catalysed by urease subunit alpha: ureC (LCC91_04540); urease subunit beta: LCC91_04545; urease subunit gamma: LCC91_04555.
  Ammonia <=> L-Glutamine. ATP + L-Glutamate + Ammonia <=> ADP + Orthophosphate + L-Glutamine (R00253, EC 6.3.1.2). Catalysed by glutamine synthetase: glnA (LCC91_07510), LCC91_12185, LCC91_13705.
  Allantoate <=> (S)-Ureidoglycine. Allantoate + H2O <=> (S)-Ureidoglycine + Ammonia + CO2 (R02423, EC 3.5.3.9). Catalysed by allantoate deiminase: uraD (LCC91_04500).
  O-Succinyl-L-homoserine + Hydrogen sulfide <=> L-Homocysteine + Succinate (R01288, EC 2.5.1.-). Catalysed by O-succinylhomoserine sulfhydrylase: LCC91_06590.
  Thiosulfate <=> Sulfite. Thiosulfate + Cyanide ion <=> Sulfite + Thiocyanate (R01931, EC 2.8.1.1). Catalysed by thiosulfate/3-mercaptopyruvate sulfurtransferase: LCC91_06320.
  UDP-glucose <=> UDP-glucuronate. UDP-glucose + H2O + 2 NAD+ <=> UDP-glucuronate + 2 NADH + 2 H+ (R00286, EC 1.1.1.22). Catalysed by UDPglucose 6-dehydrogenase: LCC91_03875.
  O-Phospho-L-serine <=> L-Serine. O-Phospho-L-serine + H2O <=> L-Serine + Orthophosphate (R00582, EC 3.1.3.3). Catalysed by phosphoserine phosphatase: serB (LCC91_04410).
  D-Fructose 1-phosphate <=> Glycerone phosphate. D-Fructose 1-phosphate <=> Glycerone phosphate + D-Glyceraldehyde (R02568, EC 4.1.2.13). Catalysed by fructose-bisphosphate aldolase, class II: fba.
  beta-D-Glucose <=> beta-D-Glucose 6-phosphate. ATP + beta-D-Glucose <=> ADP + beta-D-Glucose 6-phosphate (R01600, EC 2.7.1.2). Catalysed by glucokinase: glk (LCC91_12810).
  alpha-D-Glucose <=> alpha-D-Glucose 6-phosphate. ATP + alpha-D-Glucose <=> ADP + alpha-D-Glucose 6-phosphate (R01786, EC 2.7.1.2). Catalysed by glucokinase: glk.
  D-Glucose 1-phosphate <=> alpha-D-Glucose 6-phosphate (R00959, EC 5.4.2.2). Catalysed by phosphomannomutase / phosphoglucomutase: LCC91_07100.
  Butanoyl-CoA <=> Crotonoyl-CoA. Butanoyl-CoA + FAD <=> FADH2 + Crotonoyl-CoA (R01175, EC 1.3.8.1). Catalysed by butyryl-CoA dehydrogenase: LCC91_00815.
  Cholesterol <=> Cholest-4-en-3-one. Cholesterol + Oxygen <=> Cholest-4-en-3-one + Hydrogen peroxide (R01459, EC 1.1.3.6). Catalysed by cholesterol oxidase: LCC91_09190.
  Pyridoxamine <=> Pyridoxal. Pyridoxamine + H2O + Oxygen <=> Pyridoxal + Ammonia + Hydrogen peroxide (R01710, EC 1.4.3.5). Catalysed by pyridoxamine 5'-phosphate oxidase: pdxH (LCC91_09870).
  Pyridoxine <=> Pyridoxal. Pyridoxine + Oxygen <=> Pyridoxal + Hydrogen peroxide (R01711, EC 1.4.3.5). Catalysed by pyridoxamine 5'-phosphate oxidase: pdxH.
  L-Homoserine <=> O-Phospho-L-homoserine. ATP + L-Homoserine <=> ADP + O-Phospho-L-homoserine (R01771, EC 2.7.1.39). Catalysed by homoserine kinase type II: LCC91_06350.
  O-Phospho-L-homoserine <=> L-Threonine. O-Phospho-L-homoserine + H2O <=> L-Threonine + Orthophosphate (R01466, EC 4.2.3.1). Catalysed by threonine synthase: thrC (LCC91_03845).
  L-Homoserine <=> L-Aspartate 4-semialdehyde. L-Homoserine + NAD+ <=> L-Aspartate 4-semialdehyde + NADH + H+ (R01773, EC 1.1.1.3). Catalysed by homoserine dehydrogenase: LCC91_03840.
  L-Homoserine <=> L-Aspartate 4-semialdehyde. L-Homoserine + NADP+ <=> L-Aspartate 4-semialdehyde + NADPH + H+ (R01775, EC 1.1.1.3). Catalysed by homoserine dehydrogenase: LCC91_03840.
  L-Homoserine <=> O-Succinyl-L-homoserine. Succinyl-CoA + L-Homoserine <=> CoA + O-Succinyl-L-homoserine (R01777, EC 2.3.1.46). Catalysed by homoserine O-acetyltransferase/O-succinyltransferase: LCC91_00590.
  2,4-Diketo-3-deoxy-L-fuconate <=> (S)-Lactate. 2,4-Diketo-3-deoxy-L-fuconate + H2O <=> (S)-Lactate + Pyruvate (R10691, EC 3.7.1.26). Catalysed by 2,4-didehydro-3-deoxy-L-rhamnonate hydrolase: LCC91_02885.
  N-Succinyl-LL-2,6-diaminoheptanedioate <=> LL-2,6-Diaminoheptanedioate. N-Succinyl-LL-2,6-diaminoheptanedioate + H2O <=> Succinate + LL-2,6-Diaminoheptanedioate (R02734, EC 3.5.1.18). Catalysed by succinyl-diaminopimelate desuccinylase: dapE (LCC91_05620).
  LL-2,6-Diaminoheptanedioate <=> meso-2,6-Diaminoheptanedioate (R02735, EC 5.1.1.7). Catalysed by diaminopimelate epimerase: dapF (LCC91_10920).
  meso-2,6-Diaminoheptanedioate <=> L-Lysine. meso-2,6-Diaminoheptanedioate <=> L-Lysine + CO2 (R00451, EC 4.1.1.20). Catalysed by diaminopimelate decarboxylase: lysA (LCC91_10250).
  3-Hydroxy-3-(4-methylpent-3-en-1-yl)glutaryl-CoA <=> 7-Methyl-3-oxo-6-octenoyl-CoA. 3-Hydroxy-3-(4-methylpent-3-en-1-yl)glutaryl-CoA <=> 7-Methyl-3-oxo-6-octenoyl-CoA + Acetate (R08090, EC 4.1.3.4). Catalysed by hydroxymethylglutaryl-CoA lyase: LCC91_00910.
  7-Methyl-3-oxo-6-octenoyl-CoA <=> 5-Methylhex-4-enoyl-CoA + Acetyl-CoA. 7-Methyl-3-oxo-6-octenoyl-CoA + CoA <=> 5-Methylhex-4-enoyl-CoA + Acetyl-CoA (R08091, EC 2.3.1.16). Catalysed by acetyl-CoA acyltransferase: LCC91_05965, LCC91_07445.
  (2E)-5-Methylhexa-2,4-dienoyl-CoA <=> 3-Hydroxy-5-methylhex-4-enoyl-CoA. (2E)-5-Methylhexa-2,4-dienoyl-CoA + H2O <=> 3-Hydroxy-5-methylhex-4-enoyl-CoA (R08093, EC 4.2.1.17). Catalysed by enoyl-CoA hydratase: LCC91_01280.
  5-Methyl-3-oxo-4-hexenoyl-CoA <=> 3-Methylcrotonyl-CoA. 5-Methyl-3-oxo-4-hexenoyl-CoA + CoA <=> 3-Methylcrotonyl-CoA + Acetyl-CoA (R08095, EC 2.3.1.16). Catalysed by acetyl-CoA acyltransferase: LCC91_05965, LCC91_07445.
  O-Phospho-L-serine <=> 3-Phosphonooxypyruvate. O-Phospho-L-serine + 2-Oxoglutarate <=> 3-Phosphonooxypyruvate + L-Glutamate (R04173, EC 2.6.1.52). Catalysed by phosphoserine aminotransferase: serC (LCC91_02685).
  2,3,4,5-Tetrahydrodipicolinate <=> (2S,4S)-4-Hydroxy-2,3,4,5-tetrahydrodipicolinate. 2,3,4,5-Tetrahydrodipicolinate + NAD+ + H2O <=> (2S,4S)-4-Hydroxy-2,3,4,5-tetrahydrodipicolinate + NADH + H+ (R04198, EC 1.17.1.8). Catalysed by 4-hydroxy-tetrahydrodipicolinate reductase: dapB (LCC91_11710).
  2,3,4,5-Tetrahydrodipicolinate <=> (2S,4S)-4-Hydroxy-2,3,4,5-tetrahydrodipicolinate. 2,3,4,5-Tetrahydrodipicolinate + NADP+ + H2O <=> (2S,4S)-4-Hydroxy-2,3,4,5-tetrahydrodipicolinate + NADPH + H+ (R04199, EC 1.17.1.8). Catalysed by 4-hydroxy-tetrahydrodipicolinate reductase: dapB.
  2,3,4,5-Tetrahydrodipicolinate <=> N-Succinyl-2-L-amino-6-oxoheptanedioate. Succinyl-CoA + 2,3,4,5-Tetrahydrodipicolinate + H2O <=> CoA + N-Succinyl-2-L-amino-6-oxoheptanedioate (R04365, EC 2.3.1.117). Catalysed by 2,3,4,5-tetrahydropyridine-2,6-dicarboxylate N-succinyltransferase: dapD (LCC91_05610).
  N-Succinyl-LL-2,6-diaminoheptanedioate <=> N-Succinyl-2-L-amino-6-oxoheptanedioate. N-Succinyl-LL-2,6-diaminoheptanedioate + 2-Oxoglutarate <=> N-Succinyl-2-L-amino-6-oxoheptanedioate + L-Glutamate (R04475, EC 2.6.1.17). Catalysed by acetylornithine/N-succinyldiaminopimelate aminotransferase: LCC91_02375; N-succinyldiaminopimelate aminotransferase: dapC (LCC91_05605).
  Benzoylacetyl-CoA <=> Benzoyl-CoA. Benzoylacetyl-CoA + CoA <=> Benzoyl-CoA + Acetyl-CoA (R05506, EC 2.3.1.16). Catalysed by acetyl-CoA acyltransferase: LCC91_05965, LCC91_07445.
  3-(3-Hydroxyphenyl)propanoic acid <=> 3-(2,3-Dihydroxyphenyl)propanoate. 3-(3-Hydroxyphenyl)propanoic acid + Oxygen + NADH + H+ <=> 3-(2,3-Dihydroxyphenyl)propanoate + H2O + NAD+ (R06786, EC 1.14.13.127). Catalysed by 3-(3-hydroxy-phenyl)propionate hydroxylase: LCC91_02925.
  Urea-1-carboxylate <=> CO2. Urea-1-carboxylate + H2O <=> 2 CO2 + 2 Ammonia (R00005, EC 3.5.1.54). Catalysed by allophanate hydrolase: atzF (LCC91_00880).
  Thiobenzamide <=> Thiobenzamide S-oxide. Thiobenzamide + Oxygen + NADPH + H+ <=> Thiobenzamide S-oxide + NADP+ + H2O (R07836, EC 1.14.13.-). Catalysed by monooxygenase: LCC91_03960.
  Thiobenzamide S-oxide <=> Thiobenzamide S,S-dioxide. Thiobenzamide S-oxide + NADPH + H+ + Oxygen <=> Thiobenzamide S,S-dioxide + NADP+ + H2O (R07837, EC 1.14.13.-). Catalysed by monooxygenase: LCC91_03960.
  Trinitrotoluene <=> 4-Hydroxylamino-2,6-dinitrotoluene. Trinitrotoluene + 2 NADPH + 2 H+ <=> 4-Hydroxylamino-2,6-dinitrotoluene + 2 NADP+ + H2O (R08014, EC 1.-.-.-). Catalysed by N-ethylmaleimide reductase: LCC91_12225.
  Trinitrotoluene <=> 4-Hydroxylamino-2,6-dinitrotoluene. Trinitrotoluene + 2 NADH + 2 H+ <=> 4-Hydroxylamino-2,6-dinitrotoluene + 2 NAD+ + H2O (R08017, EC 1.-.-.-). Catalysed by N-ethylmaleimide reductase: LCC91_12225.
  Trinitrotoluene <=> 2-Hydroxylamino-4,6-dinitrotoluene. Trinitrotoluene + 2 NADH + 2 H+ <=> 2-Hydroxylamino-4,6-dinitrotoluene + 2 NAD+ + H2O (R08042, EC 1.-.-.-). Catalysed by N-ethylmaleimide reductase: LCC91_12225.
  3,24-Dioxocholest-4-en-26-oyl-CoA <=> 3-Oxochol-4-en-24-oyl-CoA. 3,24-Dioxocholest-4-en-26-oyl-CoA + CoA <=> 3-Oxochol-4-en-24-oyl-CoA + Propanoyl-CoA (R13467, EC 2.3.1.16). Catalysed by acetyl-CoA acyltransferase: LCC91_05965, LCC91_07445.
  3,22-Dioxochol-4-en-24-oyl-CoA <=> 3-Oxopregnene-20-carboxyl-CoA. 3,22-Dioxochol-4-en-24-oyl-CoA + CoA <=> 3-Oxopregnene-20-carboxyl-CoA + Acetyl-CoA (R13471, EC 2.3.1.16). Catalysed by acetyl-CoA acyltransferase: LCC91_05965, LCC91_07445.
  3-[(3aS,4S,5R,7aS)-5-Hydroxy-7a-methyl-1-oxooctahydro-1H-inden-4-yl]-3-oxopropanoyl-CoA <=> (3aS,4S,5R,7aS)-5-Hydroxy-7a-methyl-1-oxooctahydro-1H-indene-4-carboxyl-CoA + Acetyl-CoA. 3-[(3aS,4S,5R,7aS)-5-Hydroxy-7a-methyl-1-oxooctahydro-1H-inden-4-yl]-3-oxopropanoyl-CoA + CoA <=> (3aS,4S,5R,7aS)-5-Hydroxy-7a-methyl-1-oxooctahydro-1H-indene-4-carboxyl-CoA + Acetyl-CoA (R13479, EC 2.3.1.16). Catalysed by acetyl-CoA acyltransferase: LCC91_05965, LCC91_07445.
  9-Carboxy-6-methyl-3,7-dioxononanoyl-CoA <=> 7-Carboxy-4-methyl-5-oxoheptanoyl-CoA. 9-Carboxy-6-methyl-3,7-dioxononanoyl-CoA + CoA <=> 7-Carboxy-4-methyl-5-oxoheptanoyl-CoA + Acetyl-CoA (R13483, EC 2.3.1.16). Catalysed by acetyl-CoA acyltransferase: LCC91_05965, LCC91_07445.
  Guanidine <=> Carboxyguanidine. ATP + Guanidine + HCO3- <=> ADP + Orthophosphate + Carboxyguanidine (R13626, EC 6.3.4.26). Catalysed by urea/guanidine carboxylase: uca (LCC91_00875).

[Other genes on the map]
  fdx (LCC91_05445): ISC system 2Fe-2S type ferredoxin [K04755]
  LCC91_12095: 2Fe-2S iron-sulfur cluster binding domain-containing protein [K04755]

[Modules complete in this genome]
  Pentose phosphate pathway, non-oxidative phase, fructose-6P => ribose-5P (M00007)
  Entner-Doudoroff pathway, glucose-6P => glyceraldehyde-3P + pyruvate (M00008)
  Sulfur oxidation, SOX system, thiosulfate => sulfate (M00595)
  CAM (Crassulacean acid metabolism), dark (M00168)
  Reductive pentose phosphate cycle (Calvin cycle) (M00165)
  Sulfide oxidation, sulfide => sulfur (M00985)
